# Cardiolipin Biosynthesis CL(i-13:0/i-16:0/i-13:0/i-18:0) (SMP0058323, PW059248)

Organism: Homo sapiens
Category: Disease

## Summary
Cardiolipin (CL) is an important component of the inner mitochondrial membrane where it constitutes about 20% of the total lipid composition. It is essential for the optimal function of numerous enzymes that are involved in mitochondrial energy metabolism. (Wikipedia) Cardiolipin biosynthesis occurs mainly in the mitochondria, but there also exists an alternative synthesis route for CDP-diacylglycerol that takes place in the endoplasmic reticulum. This second route may supplement this pathway. All membrane-localized enzymes are coloured dark green in the image. First, dihydroxyacetone phosphate (or glycerone phosphate) from glycolysis is used by the cytosolic enzyme glycerol-3-phosphate dehydrogenase [NAD(+)] to synthesize sn-glycerol 3-phosphate. Second, the mitochondrial outer membrane enzyme glycerol-3-phosphate acyltransferase esterifies an acyl-group to the sn-1 position of sn-glycerol 3-phosphate to form 1-acyl-sn-glycerol 3-phosphate (lysophosphatidic acid or LPA). Third, the enzyme 1-acyl-sn-glycerol-3-phosphate acyltransferase converts LPA into phosphatidic acid (PA or 1,2-diacyl-sn-glycerol 3-phosphate) by esterifying an acyl-group to the sn-2 position of the glycerol backbone. PA is then transferred to the inner mitochondrial membrane to continue cardiolipin synthesis. Fourth, magnesium-dependent phosphatidate cytidylyltransferase catalyzes the conversion of PA into CDP-diacylglycerol. Fifth, CDP-diacylglycerol--glycerol-3-phosphate 3-phosphatidyltransferase synthesizes phosphatidylglycerophosphate (PGP). Sixth, phosphatidylglycerophosphatase and protein-tyrosine phosphatase dephosphorylates PGP to form phosphatidylglycerol (PG). Last, cardiolipin synthase catalyzes the synthesis of cardiolipin by transferring a phosphatidyl group from a second CDP-diacylglycerol to PG. It requires a divalent metal cation cofactor. Newly synthesized cardiolipins undergo remodeling, a process carried out by the enzyme tafazzin. A mutated tafazzin gene disrupts this post-synthetic remodeling and causes Barth syndrome (BTHS), an X-linked human disease (PMID: 16973164). BTHS patients seem to lack acyl specificity and consequently, many potential cardiolipin species can exist (PMID: 16226238).

## Reactions and transport
1. NADH + Dihydroxyacetone phosphate + Hydrogen Ion => NAD + Glycerol 3-phosphate; catalyst: Glycerol-3-phosphate dehydrogenase [NAD(+)], cytoplasmic (GPD1)
2. Isotridecanoyl-CoA + Glycerol 3-phosphate => Coenzyme A + LPA(i-13:0/0:0); catalyst: Glycerol-3-phosphate acyltransferase 1, mitochondrial (GPAM)
3. LPA(i-13:0/0:0) + Isohexadecanoyl-CoA => Coenzyme A + PA(i-13:0/i-16:0); catalyst: 1-acyl-sn-glycerol-3-phosphate acyltransferase epsilon (AGPAT5)
4. PA(i-13:0/i-16:0) + Cytidine triphosphate => CDP-DG(i-13:0/i-16:0) + Pyrophosphate; catalyst: Phosphatidate cytidylyltransferase 2 (CDS2); EC 2.7.7.41
5. CDP-DG(i-13:0/i-16:0) + Glycerol 3-phosphate => Cytidine monophosphate + PGP(i-13:0/i-16:0); catalyst: CDP-diacylglycerol--glycerol-3-phosphate 3-phosphatidyltransferase, mitochondrial (PGS1); EC 2.7.8.5
6. Water + PGP(i-13:0/i-16:0) => PG(i-13:0/i-16:0) + Phosphate; catalyst: Phosphatidylglycerophosphatase and protein-tyrosine phosphatase 1 (PTPMT1)
7. PG(i-13:0/i-16:0) + CDP-DG(i-13:0/i-18:0) => Cytidine monophosphate + CL(i-13:0/i-16:0/i-13:0/i-18:0); catalyst: Cardiolipin synthase (CRLS1)

## Linked pathways
Glycolysis via Dihydroxyacetone phosphate

## Proteins
Phosphatidate cytidylyltransferase 2 (CDS2, O95674); Cardiolipin synthase (CRLS1, Q9UJA2); CDP-diacylglycerol--glycerol-3-phosphate 3-phosphatidyltransferase, mitochondrial (PGS1, Q32NB8); Glycerol-3-phosphate acyltransferase 1, mitochondrial (GPAM, Q9HCL2); Glycerol-3-phosphate dehydrogenase [NAD(+)], cytoplasmic (GPD1, P21695); Phosphatidylglycerophosphatase and protein-tyrosine phosphatase 1 (PTPMT1, Q8WUK0); 1-acyl-sn-glycerol-3-phosphate acyltransferase epsilon (AGPAT5, Q9NUQ2)

## Metabolites
CDP-DG(i-13:0/i-16:0); CDP-DG(i-13:0/i-18:0); CL(i-13:0/i-16:0/i-13:0/i-18:0); Coenzyme A; Cytidine monophosphate; Cytidine triphosphate; Dihydroxyacetone phosphate; Glycerol 3-phosphate; Hydrogen Ion; Isohexadecanoyl-CoA; Isotridecanoyl-CoA; LPA(i-13:0/0:0); NAD; NADH; PA(i-13:0/i-16:0); PG(i-13:0/i-16:0); PGP(i-13:0/i-16:0); Phosphate; Pyrophosphate; Water

## References
PMID 16678169, PMID 21173190, PMID 22409430, PMID 18238778, PMID 16460752, PMID 24549054, PMID 7772607, PMID 14702039, PMID 17974005